AGORA2 Clostridium botulinum E3 str Alaska E43: Cell wall biosynthesis
Organism: Clostridium botulinum E3 str Alaska E43
61 reactions and 42 genes.

1. R07384
   CMP + 2 H+ + Plasmenylethanolamine <=> 1-Alkenyl-2-acylglycerol + CDP-ethanolamine(1-)  (cytosol)
   Genes: WP_012451231.1 or CLH_RS10655

2. CDP-glycerol polyglycerophosphate glycerophosphotransferase
   N-Acetyl-beta-D-mannosaminyl-1,4-N-acetyl-D- glucosaminyldiphosphoundecaprenol + 45 CDPglycerol <=> 45 CMP + 45 H+ + Prenol-45n teichoic acid  (cytosol)
   Genes: unknown gene and CLH_RS14415

3. D-alanine-polyphosphoribitol ligase
   45 D-alanine + 45 ATP + Prenol-45n teichoic acid => 45 AMP + 45 H2O + 45 Diphosphate + Prenol-45n teichoic acid-alanine substituted  (cytosol)
   Genes: CLH_RS03120 and (WP_003374498.1 or CLH_RS03125) and CLH_RS03110 and CLH_RS03115

4. Teichoic acid D-alanine substituted export
   Peptidoglycan polymer (n-1 subunits) + Prenol-45n teichoic acid-alanine substituted <=> glycerol teichoic acid (n=45), linked, D-ala substituted + Undecaprenyl phosphate  (cytosol)
   Genes: CLH_RS14435 and unknown gene

5. UDP-N-acetylglucosamine:undecaprenylphosphate N-acetylglucosamine -1-phosphate transferase, EC 2.7.8.33
   UDP-N-acetyl-alpha-D-glucosamine(2-) + Undecaprenyl phosphate => UMP + Undecaprenyl diphospho N-acetyl-glucosamine  (cytosol)
   Genes: CLH_RS12445

6. Minor teichoic acid synthesis (n=30)
   H2O + 30 UDP-N-acetyl-D-galactosamine(2-) + 30 UDPglucose <=> minor teichoic acid (acetylgalactosamine glucose phosphate, n=30) + 30 UDP + 30 UMP  (cytosol)

7. teichuronic acid n=45 unlinked GalNAc-GlcA repeated
   45 UDP-N-acetyl-D-galactosamine(2-) + 45 UDP-D-glucuronate <=> 45 H+ + teichuronic acid (GlcA + GalNac, 45 repeating unit) + 45 UDP + 45 UMP  (cytosol)
   Genes: CLH_RS14095 and unknown gene and CLH_RS10730 and unknown genes

8. phospho-N-acetylmuramoyl-pentapeptide-transferase (gamma-glutamate), EC 2.7.8.13
   UDP-N-acetylmuramoyl-L-alanyl-gamma-D-glutamyl-L-lysyl-D-alanyl-D-alanine + Undecaprenyl phosphate => Undecaprenyl-diphospho-N-acetylmuramoyl-L-alanyl-gamma-D-glutamyl-L-lysyl-D-alanyl-D-alanine + UMP  (cytosol)
   Genes: CLH_RS10655 or WP_012451231.1

9. UDP-N-acetylglucosamine-N-acetylmuramyl-(pentapeptide)pyrophosphoryl-undecaprenol N-acetylglucosamine transferase, EC 2.4.1.227
   Undecaprenyl-diphospho-N-acetylmuramoyl-L-alanyl-gamma-D-glutamyl-L-lysyl-D-alanyl-D-alanine + UDP-N-acetyl-alpha-D-glucosamine(2-) => H+ + Undecaprenyl-diphospho-N-acetylmuramoyl-(N-acetylglucosamine)-L-alanyl-gamma-D-glutamyl-L-lysyl-D-alanyl-D-alanine + UDP  (cytosol)
   Genes: CLH_RS03620 or WP_012450902.1

10. glutamine synthetase (uaaGgla), EC 6.3.1.2
   ATP + Ammonium + Undecaprenyl-diphospho-N-acetylmuramoyl-(N-acetylglucosamine)-L-alanyl-gamma-D-glutamyl-L-lysyl-D-alanyl-D-alanine => ADP + H+ + phosphate + Undecaprenyl-diphospho-N-acetylmuramoyl-(N-acetylglucosamine)-L-alanyl-D-isoglutaminyl-L-lysyl-D-alanyl-D-alanine  (cytosol)
   Genes: CLH_RS04740

11. phospho-N-acetylmuramoyl-pentapeptide-transferase (meso-2,6-diaminopimelate), EC 2.7.8.13
   Undecaprenyl phosphate + UDP-N-acetylmuramoyl-L-alanyl-D-glutamyl-meso-2,6-diaminopimeloyl-D-alanyl-D-alanine => Undecaprenyl-diphospho-N-acetylmuramoyl-L-alanyl-D-glutamyl-meso-2,6-diaminopimeloyl-D-alanyl-D-alanine + UMP  (cytosol)
   Genes: WP_012451231.1 or CLH_RS10655

12. UDP-N-acetylglucosamine-N-acetylmuramyl-(pentapeptide)pyrophosphoryl-undecaprenol N-acetylglucosamine transferase, EC 2.4.1.227
   UDP-N-acetyl-alpha-D-glucosamine(2-) + Undecaprenyl-diphospho-N-acetylmuramoyl-L-alanyl-D-glutamyl-meso-2,6-diaminopimeloyl-D-alanyl-D-alanine => H+ + Undecaprenyl-diphospho-N-acetylmuramoyl-(N-acetylglucosamine)-L-ala-D-glu-meso-2,6-diaminopimeloyl-D-ala-D-ala + UDP  (cytosol)
   Genes: CLH_RS03620 or WP_012450902.1

13. glutamine synthetase (uaagmda), EC 6.3.1.2
   ATP + Ammonium + Undecaprenyl-diphospho-N-acetylmuramoyl-(N-acetylglucosamine)-L-ala-D-glu-meso-2,6-diaminopimeloyl-D-ala-D-ala => ADP + H+ + phosphate + Undecaprenyl-diphospho-N-acetylmuramoyl-(N-acetylglucosamine)-L-alanyl-D-glutaminyl-meso-2,6-diaminopimeloyl-D-alanyl-D-alanine  (cytosol)
   Genes: CLH_RS04740

14. Peptidoglycan subunit synthesis
   Peptidoglycan polymer (n-1 subunits) + H+ + Undecaprenyl-diphospho-N-acetylmuramoyl-(N-acetylglucosamine)-L-ala-D-glu-meso-2,6-diaminopimeloyl-D-ala-D-ala => Peptidoglycan polymer (n subunits) + CO2 + Undecaprenyl diphosphate  (cytosol)
   Genes: CLH_RS04510

15. undecaprenyl-diphosphatase, EC 3.6.1.27
   H2O + Undecaprenyl diphosphate => H+ + phosphate + Undecaprenyl phosphate  (cytosol)
   Genes: CLH_RS11330 or WP_012450065.1

16. Teichoic acid glucose substituted export
   Peptidoglycan polymer (n-1 subunits) + Prenol-45n teichoic acid-glucose substituted <=> glycerol teichoic acid (n=45), linked, glucose substituted + Undecaprenyl phosphate  (cytosol)
   Genes: CLH_RS14435 and unknown gene

17. Teichoic acid unsubstituted export
   Peptidoglycan polymer (n-1 subunits) + Prenol-45n teichoic acid <=> glycerol teichoic acid (n=45), linked, unsubstituted + Undecaprenyl phosphate  (cytosol)
   Genes: unknown gene and CLH_RS14435

18. Polyglycerol-phosphate alpha-glucosyltransferase
   Prenol-45n teichoic acid + 45 UDPglucose <=> 45 H+ + Prenol-45n teichoic acid-glucose substituted + 45 UDP  (cytosol)
   Genes: CLH_RS15450

19. Ethanolamine ammonia-lyase, EC 4.3.1.7
   Ethanolamine => Acetaldehyde + Ammonium  (cytosol)
   Genes: WP_012450838.1 or CLH_RS06030

20. Ethanolamine phosphorylase, EC 4.99.1.-
   Ethanolamine + phosphate => (2-Aminoethyl)phosphonate + Hydrogen peroxide  (cytosol)
   Genes: CLH_RS12765 or CLH_RS12945

21. glucosamine-1-phosphate N-acetyltransferase, EC 2.3.1.157
   Acetyl-CoA + D-Glucosamine 1-phosphate => N-Acetyl-D-glucosamine 1-phosphate + CoA + H+  (cytosol)
   Genes: 508767.5.128_5_4.peg

22. glutamine synthetase (uaaAgld), EC 6.3.1.2
   ATP + Ammonium + Undecaprenyl-diphospho-N-acetylmuramoyl-(N-acetylglucosamine)-L-alanyl-D-glutamyl-L-lysyl-D-alanyl-D-alanine => ADP + H+ + phosphate + Undecaprenyl-diphospho-N-acetylmuramoyl-(N-acetylglucosamine)-L-alanyl-D-glutaminyl-L-lysyl-D-alanyl-D-alanine  (cytosol)
   Genes: CLH_RS04740

23. Hexadecanoyl(palmitoyl)-glycerol-3-phosphate O-acyltransferase
   Glycerol 3-phosphate + fa6coa,Iso-C16:0 CoA Isohexadecanoyl-CoA <=> 1-hexadecanoyl-sn-glycerol 3-phosphate + CoA  (cytosol)
   Genes: unknown gene and CLH_RS05760

24. phosphoglucosamine mutase, EC 5.4.2.10
   D-Glucosamine 1-phosphate <=> D-Glucosamine 6-phosphate  (cytosol)
   Genes: 508767.5.266_3.peg

25. Stearoyl-glycerol-3-phosphate O-acyltransferase
   Glycerol 3-phosphate + Stearoyl-CoA (n-C18:0CoA) => 1-octadecanoyl-sn-glycerol 3-phosphate + CoA  (cytosol)
   Genes: CLH_RS05760 and unknown gene

26. Tetradecanoyl-CoA(myristoyl)-glycerol-3-phosphate O-acyltransferase
   Glycerol 3-phosphate + Tetradecanoyl-CoA (n-C14:0CoA) <=> 1-tetradecanoyl-sn-glycerol 3-phosphate + CoA  (cytosol)
   Genes: unknown gene and CLH_RS05760

27. DTDP-4-Dehydrorhamnose 3, 5-Epimerase, EC 5.1.3.13
   dTDP-4-dehydro-6-deoxy-alpha-D-glucose(2-) => dTDP-4-dehydro-6-deoxy-L-mannose(2-)  (cytosol)
   Genes: WP_012450278.1 or WP_012450435.1 or WP_012450165.1 or CLH_RS15395 or CLH_RS14460 or CLH_RS15480

28. Myristoyl-lipoteichoic acid synthesis n=24 linked glucose substituted
   Myristoyllipoteichoic acid (n=24), linked, unsubstituted + 24 UDPglucose <=> 24 H+ + Myristoyllipoteichoic acid (n=24), linked, glucose substituted + 24 UDP  (cytosol)
   Genes: CLH_RS15450

29. Palmitoyl-lipoteichoic acid synthesis n=24 linked glucose substituted
   Palmitoyllipoteichoic acid (n=24), linked, unsubstituted + 24 UDPglucose <=> 24 H+ + Palmitoyllipoteichoic acid (n=24), linked, glucose substituted + 24 UDP  (cytosol)
   Genes: CLH_RS15450

30. Stearoyl-lipoteichoic acsd synthesis n=24 linked glucose substituted
   Stearoyllipoteichoic acid (n=24), linked, unsubstituted + 24 UDPglucose <=> 24 H+ + Stearoyllipoteichoic acid (n=24), linked, glucose substituted + 24 UDP  (cytosol)
   Genes: CLH_RS15450

31. Anteisopentadecanoyl-lipoteichoic acid synthesis n=24 linked glucose substituted
   Anteisopentadecanoyllipoteichoic acid (n=24), linked, unsubstituted + 24 UDPglucose <=> Anteisopentadecanoyllipoteichoic acid (n=24), linked, glucose substituted + 24 H+ + 24 UDP  (cytosol)
   Genes: CLH_RS15450

32. Anteisoheptadecanoyl-lipoteichoic acid synthesis n=24 linked glucose substituted
   Anteisoheptadecanoyllipoteichoic acid (n=24), linked, unsubstituted + 24 UDPglucose <=> Anteisoheptadecanoyllipoteichoic acid (n=24), linked, glucose substituted + 24 H+ + 24 UDP  (cytosol)
   Genes: CLH_RS15450

33. Isotetradecanoyl-lipoteichoic acid synthesis n=24 linked glucose substituted
   Isotetradecanoyllipoteichoic acid (n=24), linked, unsubstituted + 24 UDPglucose <=> 24 H+ + Isotetradecanoyllipoteichoic acid (n=24), linked, glucose substituted + 24 UDP  (cytosol)
   Genes: CLH_RS15450

34. Isopentadecanoyl-lipoteichoic acid synthesis n=24 linked glucose substituted
   Isopentadecanoyllipoteichoic acid (n=24), linked, unsubstituted + 24 UDPglucose <=> 24 H+ + Isopentadecanoyllipoteichoic acid (n=24), linked, glucose substituted + 24 UDP  (cytosol)
   Genes: CLH_RS15450

35. Isohexadecanoyl-lipoteichoic acid synthesis n=24 linked glucose substituted
   Isohexadecanoyllipoteichoic acid (n=24), linked, unsubstituted + 24 UDPglucose <=> 24 H+ + Isohexadecanoyllipoteichoic acid (n=24), linked, glucose substituted + 24 UDP  (cytosol)
   Genes: CLH_RS15450

36. Isoheptadecanoyl-lipoteichoic acid synthesis n=24 linked glucose substituted
   Isoheptadecanoyllipoteichoic acid (n=24), linked, unsubstituted + 24 UDPglucose <=> 24 H+ + Isoheptadecanoyllipoteichoic acid (n=24), linked, glucose substituted + 24 UDP  (cytosol)
   Genes: CLH_RS15450

37. Myristoyl-lipoteichoic acid synthesis n=24 unlinked D-alanine substituted
   24 D-alanine + 24 ATP + Myristoyllipoteichoic acid (n=24), linked, unsubstituted => 24 AMP + 24 H2O + Myristoyllipoteichoic acid (n=24), linked, D-alanine substituted + 24 Diphosphate  (cytosol)
   Genes: CLH_RS03110

38. Palmitoyl-lipoteichoic acid synthesis n=24 unlinked D-alanine substituted
   24 D-alanine + 24 ATP + Palmitoyllipoteichoic acid (n=24), linked, unsubstituted => 24 AMP + 24 H2O + Palmitoyllipoteichoic acid (n=24), linked, D-alanine substituted + 24 Diphosphate  (cytosol)
   Genes: CLH_RS03110

39. Stearoyl-lipoteichoic acid synthesis n=24 unlinked D-alanine substituted
   24 D-alanine + 24 ATP + Stearoyllipoteichoic acid (n=24), linked, unsubstituted => 24 AMP + 24 H2O + 24 Diphosphate + Stearoyllipoteichoic acid (n=24), linked, D-alanine substituted  (cytosol)
   Genes: CLH_RS03110

40. Anteisopentadecanoyl-lipoteichoic acid synthesis n=24 unlinked D-alanine substituted
   Anteisopentadecanoyllipoteichoic acid (n=24), linked, unsubstituted + 24 D-alanine + 24 ATP => Anteisopentadecanoyllipoteichoic acid (n=24), linked, D-alanine substituted + 24 AMP + 24 H2O + 24 Diphosphate  (cytosol)
   Genes: CLH_RS03110

41. Anteisoheptadecanoyl-lipoteichoic acid synthesis n=24 unlinked D-alanine substituted
   Anteisoheptadecanoyllipoteichoic acid (n=24), linked, unsubstituted + 24 D-alanine + 24 ATP => Anteisoheptadecanoyllipoteichoic acid (n=24), linked, D-alanine substituted + 24 AMP + 24 H2O + 24 Diphosphate  (cytosol)
   Genes: CLH_RS03110

42. Isotetradecanoyl-lipoteichoic acid synthesis n=24 unlinked D-alanine substituted
   24 D-alanine + 24 ATP + Isotetradecanoyllipoteichoic acid (n=24), linked, unsubstituted => 24 AMP + 24 H2O + Isotetradecanoyllipoteichoic acid (n=24), linked, D-alanine substituted + 24 Diphosphate  (cytosol)
   Genes: CLH_RS03110

43. Isopentadecanoyl-lipoteichoic acid synthesis n=24 unlinked D-alanine substituted
   24 D-alanine + 24 ATP + Isopentadecanoyllipoteichoic acid (n=24), linked, unsubstituted => 24 AMP + 24 H2O + Isopentadecanoyllipoteichoic acid (n=24), linked, D-alanine substituted + 24 Diphosphate  (cytosol)
   Genes: CLH_RS03110

44. Isohexadecanoyl-lipoteichoic acid synthesis n=24 unlinked D-alanine substituted
   24 D-alanine + 24 ATP + Isohexadecanoyllipoteichoic acid (n=24), linked, unsubstituted => 24 AMP + 24 H2O + Isohexadecanoyllipoteichoic acid (n=24), linked, D-alanine substituted + 24 Diphosphate  (cytosol)
   Genes: CLH_RS03110

45. Isoheptadecanoyl-lipoteichoic acid synthesis n=24 unlinked D-alanine substituted
   24 D-alanine + 24 ATP + Isoheptadecanoyllipoteichoic acid (n=24), linked, unsubstituted => 24 AMP + 24 H2O + Isoheptadecanoyllipoteichoic acid (n=24), linked, D-alanine substituted + 24 Diphosphate  (cytosol)
   Genes: CLH_RS03110

46. myristoyl-lipoteichoic acid synthesis (n=24), linked, N-acetylglucosamine substituted, EC 2.7.8.-
   Myristoyllipoteichoic acid (n=24), linked, unsubstituted + 24 UDP-N-acetyl-alpha-D-glucosamine(2-) <=> 24 H+ + Myristoyllipoteichoic acid (n=24), linked, N-acetyl-D-glucosamine + 24 UDP  (cytosol)
   Genes: CLH_RS12445

47. palmitoyl-lipoteichoic acid synthesis (n=24), linked, N-acetylglucosamine substituted, EC 2.7.8.-
   Palmitoyllipoteichoic acid (n=24), linked, unsubstituted + 24 UDP-N-acetyl-alpha-D-glucosamine(2-) <=> 24 H+ + Palmitoyllipoteichoic acid (n=24), linked, N-acetyl-D-glucosamine + 24 UDP  (cytosol)
   Genes: CLH_RS12445

48. stearoyl-lipoteichoic acid synthesis (n=24), linked, N-acetylglucosamine substituted, EC 2.7.8.-
   Stearoyllipoteichoic acid (n=24), linked, unsubstituted + 24 UDP-N-acetyl-alpha-D-glucosamine(2-) <=> 24 H+ + Stearoyllipoteichoic acid (n=24), linked, N-acetyl-D-glucosamine + 24 UDP  (cytosol)
   Genes: CLH_RS12445

49. anteisopentadecanoyl-lipoteichoic acid synthesis (n=24), linked, N-acetylglucosamine substituted, EC 2.7.8.-
   Anteisopentadecanoyllipoteichoic acid (n=24), linked, unsubstituted + 24 UDP-N-acetyl-alpha-D-glucosamine(2-) <=> Anteisopentadecanoyllipoteichoic acid (n=24), linked, N-acetyl-D-glucosamine + 24 H+ + 24 UDP  (cytosol)
   Genes: CLH_RS12445

50. anteisoheptadecanoyl-lipoteichoic acid synthesis (n=24), linked, N-acetylglucosamine substituted, EC 2.7.8.-
   Anteisoheptadecanoyllipoteichoic acid (n=24), linked, unsubstituted + 24 UDP-N-acetyl-alpha-D-glucosamine(2-) <=> Anteisoheptadecanoyllipoteichoic acid (n=24), linked, N-acetyl-D-glucosamine + 24 H+ + 24 UDP  (cytosol)
   Genes: CLH_RS12445

51. isotetradecanoyl-lipoteichoic acid synthesis (n=24), linked, N-acetylglucosamine substituted, EC 2.7.8.-
   Isotetradecanoyllipoteichoic acid (n=24), linked, unsubstituted + 24 UDP-N-acetyl-alpha-D-glucosamine(2-) <=> 24 H+ + Isotetradecanoyllipoteichoic acid (n=24), linked, N-acetyl-D-glucosamine + 24 UDP  (cytosol)
   Genes: CLH_RS12445

52. isopentadecanoyl-lipoteichoic acid synthesis (n=24), linked, N-acetylglucosamine substituted, EC 2.7.8.-
   Isopentadecanoyllipoteichoic acid (n=24), linked, unsubstituted + 24 UDP-N-acetyl-alpha-D-glucosamine(2-) <=> 24 H+ + Isopentadecanoyllipoteichoic acid (n=24), linked, N-acetyl-D-glucosamine + 24 UDP  (cytosol)
   Genes: CLH_RS12445

53. isohexadecanoyl-lipoteichoic acid synthesis (n=24), linked, N-acetylglucosamine substituted, EC 2.7.8.-
   Isohexadecanoyllipoteichoic acid (n=24), linked, unsubstituted + 24 UDP-N-acetyl-alpha-D-glucosamine(2-) <=> 24 H+ + Isohexadecanoyllipoteichoic acid (n=24), linked, N-acetyl-D-glucosamine + 24 UDP  (cytosol)
   Genes: CLH_RS12445

54. isoheptadecanoyl-lipoteichoic acid synthesis (n=24), linked, N-acetylglucosamine substituted, EC 2.7.8.-
   Isoheptadecanoyllipoteichoic acid (n=24), linked, unsubstituted + 24 UDP-N-acetyl-alpha-D-glucosamine(2-) <=> 24 H+ + Isoheptadecanoyllipoteichoic acid (n=24), linked, N-acetyl-D-glucosamine + 24 UDP  (cytosol)
   Genes: CLH_RS12445

55. UDP-N-acetylenolpyruvoylglucosamine reductase, EC 1.1.1.158
   H+ + NADPH + UDP-N-acetyl-3-O-(1-carboxyvinyl)-D-glucosamine => NADP+ + UDP-N-acetylmuramate  (cytosol)
   Genes: CLH_RS14895 or WP_012450625.1

56. UDP-N-acetylmuramoyl-L-alanine synthetase, EC 6.3.2.8
   L-alanine + ATP + UDP-N-acetylmuramate => ADP + H+ + phosphate + UDP-N-acetylmuramoyl-L-alanine  (cytosol)
   Genes: CLH_RS00660

57. UDP-N-acetylmuramoyl-L-alanyl-D-glutamate synthetase, EC 6.3.2.9
   ATP + D-Glutamate + UDP-N-acetylmuramoyl-L-alanine => ADP + H+ + phosphate + UDP-N-acetylmuramoyl-L-alanyl-D-glutamate  (cytosol)
   Genes: CLH_RS00875 or WP_012449637.1

58. UDP-N-acetylmuramoyl-L-alanyl-D-glutamate:L-lysine ligase
   ATP + L-lysine + UDP-N-acetylmuramoyl-L-alanyl-D-glutamate <=> ADP + H+ + phosphate + UDP-N-acetylmuramoyl-L-alanyl-alpha-D-glutamyl-L-lysine  (cytosol)
   Genes: WP_012451912.1 or CLH_RS01600

59. UDP-N-acetylmuramoyl-L-alanyl-D-glutamyl-meso-2,6-diaminopimelate synthetase, EC 6.3.2.13
   meso-2,6-Diaminoheptanedioate + ATP + UDP-N-acetylmuramoyl-L-alanyl-D-glutamate => ADP + H+ + phosphate + UDP-N-acetylmuramoyl-L-alanyl-D-gamma-glutamyl-meso-2,6-diaminopimelate  (cytosol)
   Genes: CLH_RS10665

60. UDP-N-acetylmuramoyl-L-alanyl-D-glutamyl-meso-2,6-diaminopimeloyl-D-alanyl-D-alanine synthetase, EC 6.3.2.15
   D-Alanyl-D-alanine + ATP + UDP-N-acetylmuramoyl-L-alanyl-D-gamma-glutamyl-meso-2,6-diaminopimelate => ADP + H+ + phosphate + UDP-N-acetylmuramoyl-L-alanyl-D-glutamyl-meso-2,6-diaminopimeloyl-D-alanyl-D-alanine  (cytosol)

61. Undecaprenyl diphosphate synthase, EC 2.5.1.31
   Farnesyl diphosphate + 8 Isopentenyl diphosphate => 8 Diphosphate + Undecaprenyl diphosphate  (cytosol)
   Genes: CLH_RS12780 or CLH_RS05880

Genes: CLH_RS12445, CLH_RS03120, WP_003374498.1, CLH_RS03125, CLH_RS03110, CLH_RS03115, WP_012451912.1, CLH_RS01600, WP_012451231.1, CLH_RS10655, CLH_RS14415, WP_012450838.1, CLH_RS06030, CLH_RS12765, CLH_RS12945, 508767.5.128_5_4.peg, CLH_RS04740, CLH_RS05760, CLH_RS04510, 508767.5.266_3.peg, CLH_RS15450, WP_012450278.1, WP_012450435.1, WP_012450165.1, CLH_RS15395, CLH_RS14460, CLH_RS15480, CLH_RS14435, CLH_RS14095, CLH_RS10730, CLH_RS10665, CLH_RS03620, WP_012450902.1, CLH_RS00875, WP_012449637.1, CLH_RS00660, CLH_RS14895, WP_012450625.1, CLH_RS11330, WP_012450065.1, CLH_RS12780, CLH_RS05880